Pyruvate metabolism in an organism or community that the file does not name
Subsystem of SRR9274680.asm1 (Gibbons-Lab/2021_microbiome_course_data), a genome-scale metabolic model of an organism or community that the file does not name. It holds 12 reactions and 15 genes.
The model file names no subsystems; reactions are grouped by the subsystem or pathway that their identifiers have in BiGG, VMH, KEGG or MetaCyc, so a group may be only a fragment of its pathway.

- Acetate + ATP <-> Acetyl phosphate + ADP in the cytosol. Acetate kinase (EC 2.7.2.1, 2.7.2.15), encoded by k141_41_4 or k141_84_6. Rhea 11352, 11353; KEGG R00315; MetaNetX MNXR95269.
- Acetyl-CoA + Phosphate <-> Acetyl phosphate + CoA in the cytosol. Phosphotransacetylase (EC 2.3.1.8), encoded by k141_84_7. Rhea 19521, 19522; KEGG R00230; MetaNetX MNXR103319.
- L-Lactaldehyde + NAD+ <-> H+ + Methylglyoxal + NADH in the cytosol. Alcohol dehydrogenase (L-lactaldehyde) (EC 1.1.1.21, 1.1.1.6, 1.1.1.78), encoded by k141_41_12 or k141_65_13. KEGG R02531, R10715; MetaNetX MNXR95715.
- H2O + Methylglyoxal + NAD+ -> 2 H+ + NADH + Pyruvate in the cytosol. PANO, encoded by k141_41_24.
- CoA + Pyruvate -> Acetyl-CoA + Formate in the cytosol. Pyruvate formate lyase (EC 2.3.1.54), encoded by k141_39_36 or (k141_39_35 and k141_39_36). Rhea 11844, 11845; KEGG R00212; MetaNetX MNXR102514.
- Acetaldehyde + CoA + NAD+ <-> Acetyl-CoA + H+ + NADH in the cytosol. Acetaldehyde dehydrogenase (acetylating) (EC 1.2.1.10), encoded by k141_65_17. Rhea 23288, 23289; KEGG R00228; MetaNetX MNXR95210.
- Acetol cytosol + H+ + NADPH -> (S)-Propane-1,2-diol + NADP+ in the cytosol. Aldose reductase (acetol), encoded by k141_45_1 or k141_65_17. MetaNetX MNXR95789.
- Reduced glutathione + D-Lactaldehyde + NAD+ <-> H+ + (R)-S-Lactoylglutathione + NADH in the cytosol. D-Lactaldehyde NAD+ oxidoreductase (glutathione-formylating), encoded by k141_65_13. KEGG R03082; MetaNetX MNXR101009.
- L-Lactate <-> D-Lactate in the cytosol. Lactate racemase (EC 5.1.2.1), encoded by k141_45_17. Rhea 10960, 10961; KEGG R01450; MetaNetX MNXR101281.
- ATP [cytosol] + H2O [cytosol] + Sodium [cytosol] -> ADP [cytosol] + H+ [cytosol] + Sodium [extracellular space] + Phosphate [cytosol]. Sodium transport out via ABC system (EC 3.6.3.15, 3.6.3.7), encoded by k141_32_31. Rhea 14633, 14634; MetaNetX MNXR101802.
- Acetaldehyde + H+ + NADH <-> Ethanol + NAD+ in the cytosol. Alcohol dehydrogenase  reverse rxn  acetaldehyde   ethanol (EC 1.1.1.1, 1.1.1.71), encoded by k141_50_12 or k141_65_110 or k141_65_13. Rhea 25290, 25291; KEGG R00754; MetaNetX MNXR95725.
- Ethanol + NAD+ <-> Acetaldehyde + H+ + NADH in the cytosol. Alcohol dehydrogenase (ethanol) (EC 1.1.1.1, 1.1.1.71), encoded by k141_14_5 or k141_50_12 or k141_65_110 or k141_65_13 or k141_65_17. Rhea 25290, 25291; KEGG R00754; MetaNetX MNXR95725.